One subsystem of E3M17 (sirno/niche_expansion_data), a genome-scale metabolic model of an organism or community that the file does not name: 18 reactions and 8 genes.
The model file names no subsystems; reactions are grouped by the subsystem or pathway that their identifiers have in BiGG, VMH, KEGG or MetaCyc, so a group may be only a fragment of its pathway.

1. FACOALPHDCA
   ATP + Coenzyme A + Phenol palmitic acid => AMP + Diphosphate + Phenol palmitic coenzyme A  (cytosol)

2. FASm220
   3 H+ + (S)-Methylmalonyl-CoA + 2 Nicotinamide adenine dinucleotide phosphate - reduced + Arachidic acid => CO2 + Coenzyme A + H2O + 2 Nicotinamide adenine dinucleotide phosphate + Methyl behenic acid  (cytosol)
   Genes: SEED_fig_6666666_289144_peg_3888

3. FASm240
   3 H+ + (S)-Methylmalonyl-CoA + 2 Nicotinamide adenine dinucleotide phosphate - reduced + Methyl behenic acid => CO2 + Coenzyme A + H2O + 2 Nicotinamide adenine dinucleotide phosphate + Dimethyl lignoceric acid  (cytosol)
   Genes: SEED_fig_6666666_289144_peg_3888

4. FASm260
   3 H+ + (S)-Methylmalonyl-CoA + 2 Nicotinamide adenine dinucleotide phosphate - reduced + Dimethyl lignoceric acid => CO2 + Coenzyme A + H2O + 2 Nicotinamide adenine dinucleotide phosphate + Tri-methyl hexacosanoate  (cytosol)
   Genes: SEED_fig_6666666_289144_peg_3888

5. FASm280
   3 H+ + (S)-Methylmalonyl-CoA + 2 Nicotinamide adenine dinucleotide phosphate - reduced + Tri-methyl hexacosanoate => CO2 + Coenzyme A + H2O + 2 Nicotinamide adenine dinucleotide phosphate + Tetra-methyl octacosanoate  (cytosol)
   Genes: SEED_fig_6666666_289144_peg_3888

6. PDIMAS
   2 H+ + 2 Tetra-methyl octacosanoate + Phthiocerol A => 2 H2O + Phthiocerol dimycocerosate A (Mtb)  (cytosol)
   Genes: SEED_fig_6666666_289144_peg_651

7. PPDIMAS
   2 H+ + 2 Tetra-methyl octacosanoate + Phenolphtiocerol => 2 H2O + Phenol phthiocerol dimycocerosate (Mtb)  (cytosol)
   Genes: SEED_fig_6666666_289144_peg_651

8. PREPTHS2
   14 H+ + 2 Malonyl-CoA + 2 (S)-Methylmalonyl-CoA + 10 Nicotinamide adenine dinucleotide phosphate - reduced + Phenol palmitic acid ACP => 2 CO2 + 4 Coenzyme A + 5 H2O + 10 Nicotinamide adenine dinucleotide phosphate + Phenolic phthiocerol precursor bound ACP  (cytosol)
   Genes: SEED_fig_6666666_289144_peg_2857 and SEED_fig_6666666_289144_peg_3156 and SEED_fig_6666666_289144_peg_3884 and SEED_fig_6666666_289144_peg_3887 and SEED_fig_6666666_289144_peg_3890

9. PREPPACPH
   H2O + Phenolic phthiocerol precursor bound ACP => Acyl carrier protein + H+ + Phenolic phthiocerol precursor  (cytosol)
   Genes: SEED_fig_6666666_289144_peg_3152

10. ARACHTA
   Acyl carrier protein + Arachidyl coenzyme A <=> Coenzyme A + Eicosanoyl-ACP (n-C20:0)  (cytosol)

11. PREPTHS
   14 H+ + 2 Malonyl-CoA + 2 (S)-Methylmalonyl-CoA + 10 Nicotinamide adenine dinucleotide phosphate - reduced + Eicosanoyl-ACP (n-C20:0) => 2 CO2 + 4 Coenzyme A + 5 H2O + 10 Nicotinamide adenine dinucleotide phosphate + Phthiocerol precursor bound ACP  (cytosol)
   Genes: SEED_fig_6666666_289144_peg_2857 and SEED_fig_6666666_289144_peg_3156 and SEED_fig_6666666_289144_peg_3884 and SEED_fig_6666666_289144_peg_3887 and SEED_fig_6666666_289144_peg_3890

12. PREPHACPH
   H2O + Phthiocerol precursor bound ACP => Acyl carrier protein + H+ + Phthiocerol precursor  (cytosol)
   Genes: SEED_fig_6666666_289144_peg_3152

13. PREPTTA
   Acyl carrier protein + Phthiocerol precursor bound coenzyme A <=> Coenzyme A + Phthiocerol precursor bound ACP  (cytosol)

14. FACOALPREPH
   ATP + Coenzyme A + Phthiocerol precursor => AMP + Diphosphate + Phthiocerol precursor bound coenzyme A  (cytosol)
   Genes: SEED_fig_6666666_289144_peg_651

15. PHTHDLS
   H+ + Phthiocerol precursor => CO2 + Phthiodolone  (cytosol)

16. PHTHS
   S-Adenosyl-L-methionine + Nicotinamide adenine dinucleotide phosphate - reduced + Phthiodolone => S-Adenosyl-L-homocysteine + Nicotinamide adenine dinucleotide phosphate + Phthiocerol A  (cytosol)

17. PHTHDLS2
   H+ + Phenolic phthiocerol precursor => CO2 + Phenolic phthiodiolone  (cytosol)

18. PHTHS2
   S-Adenosyl-L-methionine + Nicotinamide adenine dinucleotide phosphate - reduced + Phenolic phthiodiolone => S-Adenosyl-L-homocysteine + Nicotinamide adenine dinucleotide phosphate + Phenolphtiocerol  (cytosol)

Subsystem: Membrane Metabolism